BOM_ss5_draft (dr-richard-barker/Myco_tissue_RNAseq): Valine, leucine and isoleucine degradation
Organism: an organism or community that the file does not name
8 reactions and 12 genes.
The model file names no subsystems; reactions are grouped by the subsystem or pathway that their identifiers have in BiGG, VMH, KEGG or MetaCyc, so a group may be only a fragment of its pathway.

reaction | equation | compartment | EC | gene rule | PMID
rxn00806: L-Leucine:2-oxoglutarate aminotransferase | L-Leucine + 2-Oxoglutarate <-> 4MOP + L-Glutamate | cytosol | 2.6.1.42, 2.6.1.6, 2.6.1.67 | KAN1674369.1 | -
rxn00903: L-Valine:2-oxoglutarate aminotransferase | L-Valine + 2-Oxoglutarate <-> 3-Methyl-2-oxobutanoate + L-Glutamate | cytosol | 2.6.1.42, 2.6.1.6 | KAN1674369.1 | -
rxn01575: L-Isoleucine:2-oxoglutarate aminotransferase | 2-Oxoglutarate + L-Isoleucine <-> L-Glutamate + 3MOP | cytosol | 2.6.1.42 | KAN1674369.1 | -
rxn01574: L-Isoleucine:oxygen oxidoreductase (deaminating) | L-Isoleucine + H2O + O2 -> 3MOP + NH3 + H2O2 | cytosol | 1.4.3.2 | KAN1678649.1 | -
rxn02729: (S)-Methylmalonate semialdehyde:NAD+ oxidoreductase | H2O + NAD + 3-Oxo-2-methylpropanoate <-> Methylmalonate + NADH + 2 H+ | cytosol | 1.2.1.3 | KAN1677623.1 or KAN1683068.1 or KAN1687314.1 or KAN1690470.1 or KAN1690471.1 or KAN1690481.1 | -
rxn02866: 3-Methylbutanoyl-CoA:(acceptor) 2,3-oxidoreductase | Isovaleryl-CoA + FAD <-> Dimethylacryloyl-CoA + FADH2 | cytosol | 1.3.8.4, 1.3.99.10, 1.3.99.3 | KAN1671538.1 | -
rxn02889: 3-Methylcrotonoyl-CoA:carbon-dioxide ligase (ADP-forming) | ATP + H2CO3 + Dimethylacryloyl-CoA -> 3-Methylglutaconyl-CoA + ADP + Phosphate + H+ | cytosol | 6.4.1.4 | KAN1675523.1 or KAN1687034.1 | -
rxn15510: 3-Hydroxy-2-methylpropanoate:NAD+ oxidoreductase | (2R)-3-hydroxy-2-methylpropanoate + NAD <-> (2S)-2-methyl-3-oxopropanoate + NADH + H+ | cytosol | 1.1.1.31, 1.1.1.35 | KAN1671130.1 | -

Genes: KAN1674369.1, KAN1678649.1, KAN1677623.1, KAN1683068.1, KAN1687314.1, KAN1690470.1, KAN1690471.1, KAN1690481.1, KAN1671538.1, KAN1675523.1, KAN1687034.1, KAN1671130.1